One subsystem of KBase model GCF_001314975.1, a genome-scale metabolic model of Bacteroides thetaiotaomicron: 6 reactions and 9 genes.
The model file names no subsystems; reactions are grouped by the subsystem or pathway that their identifiers have in BiGG, VMH, KEGG or MetaCyc, so a group may be only a fragment of its pathway.

1. (S)-methylmalonyl-CoA carboxy-lyase (propanoyl-CoA-forming), EC 4.1.1.41, 4.1.1.94, 7.2.4.3
   H+ + D-methylmalonyl-CoA -> CO2 + Propionyl-CoA  (cytosol)
   Genes: (Btheta7330_RS17900 and Btheta7330_RS06425) or Btheta7330_RS06440

2. propanoyl-CoA:formate C-propanoyltransferase, EC 2.3.1.-, 2.3.1.54
   CoA + 2-Oxobutyrate <-> Formate + Propionyl-CoA  (cytosol)
   Genes: Btheta7330_RS15790

3. propanoyl-CoA:phosphate propanoyltransferase, EC 2.3.1.-, 2.3.1.222, 2.3.1.8
   Phosphate + Propionyl-CoA <-> CoA + Propionyl phosphate  (cytosol)
   Genes: Btheta7330_RS22370

4. ATP:propanoate phosphotransferase, EC 2.7.2.1, 2.7.2.15
   ATP + Propionate <-> ADP + Propionyl phosphate  (cytosol)
   Genes: Btheta7330_RS22365

5. glycerone-phosphate phosphate-lyase (methylglyoxal-forming), EC 4.2.3.3
   Glycerone-phosphate -> Phosphate + 2-Oxopropanal  (cytosol)
   Genes: Btheta7330_RS04315 and Btheta7330_RS07940

6. Propane-1,2-diol:NAD+ oxidoreductase, EC 1.1.1.77
   NAD + 1,2-Propanediol <-> NADH + H+ + L-Lactaldehyde  (cytosol)
   Genes: Btheta7330_RS21980

Subsystem: Propanoate metabolism